Biotin metabolism in Staphylococcus aureus subsp aureus CM05
Subsystem of AGORA2 Staphylococcus aureus subsp aureus CM05, a genome-scale metabolic model of Staphylococcus aureus subsp aureus CM05, version 2.01. It holds 4 reactions and 5 genes.

reaction | equation | compartment | EC | gene rule | PMID
8-amino-7-oxononanoate synthase | L-alanine + H+ + Pimeloyl-CoA ⇌ 8-Amino-7-oxononanoate + CO2 + CoA | cytosol | 2.3.1.47 | - | -
adenosylmethionine-8-amino-7-oxononanoate transaminase | 8-Amino-7-oxononanoate + S-Adenosyl-L-methionine ⇌ S-Adenosyl-4-methylthio-2-oxobutanoate + 7,8-Diaminononanoate | cytosol | 2.6.1.62 | 1134842.3.1330.peg | -
biotin-carboxyl-carrier-protein:carbon-dioxide ligase (ADP-forming) | Holocarboxylase (biotin covalent bound to Lys residue of apoC) + ATP + Bicarbonate → ADP + Carboxybiotin-carboxyl-carrier protein + H+ + phosphate | cytosol | - | HMPREF1384_RS08115 and HMPREF1384_RS13195 and HMPREF1384_RS08110 and unknown gene | -
Biotin synthase | S-Adenosyl-L-methionine + Dethiobiotin + Sulfur → Biotin + 5-Deoxyadenosine + H+ + L-methionine | cytosol | 2.8.1.6 | 1134842.3.1331.peg | -

Genes: 1134842.3.1330.peg, HMPREF1384_RS08115, HMPREF1384_RS13195, HMPREF1384_RS08110, 1134842.3.1331.peg